Pathway: Phenylalanine metabolism - Bacillus sp. RZ2MS9
KEGG pathway bacr00360
Organism: Bacillus sp. RZ2MS9 (Prokaryotes > Bacteria > Bacilli > Bacillus)
Projected from a reference pathway through KEGG orthologs, so not all of it need apply to this organism.
Only part of this genome's gene assignments is listed here.
Class: Metabolism > Amino acid metabolism

## Reactions
Phenylpyruvate <=> L-Phenylalanine. L-Phenylalanine + 2-Oxoglutarate <=> Phenylpyruvate + L-Glutamate (R00694, EC 2.6.1.1). Catalysed by aspartate aminotransferase: aspB (BHV55_08130).
